One subsystem of tarmod4 (hongzhonglu/AlphaGEM), a genome-scale metabolic model of Saccharomyces cerevisiae S288C: 8 reactions and 13 genes.

1. GPI-anchor assembly, step 2, EC 3.5.1.89
   6-(N-acetyl-alpha-D-glucosaminyl)-1-phosphatidyl-1D-myo-inositol + H2O <=> 6-(alpha-D-glucosaminyl)-1-phosphatidyl-1D-myo-inositol + acetate + H+  (er)
   Genes: Q9HDW9
   Evidence: PMID 10085243
   KEGG R05917; MetaNetX MNXR95257
   Note: alternative MetaNetX ID MNXR95258 (PR #220) | KEGG ID curated (PR #220)

2. acylation of GPI inositol at 2 position, GPI-anchor assembly, step 3, EC 2.3.-.-
   6-(alpha-D-glucosaminyl)-1-phosphatidyl-1D-myo-inositol + palmitoyl-CoA <=> 6-(alpha-D-glucosaminyl)-O-acyl-1-phosphatidyl-1D-myo-inositol + CoA  (er)
   Genes: Q9UTL4
   Evidence: PMID 12714589

3. GPI-anchor assembly, step 5, EC 2.4.1.-
   6-(alpha-D-glucosaminyl)-O-acyl-1-phosphatidyl-1D-myo-inositol + dolichyl D-mannosyl phosphate <=> 6-O-[alpha-D-mannosyl-(1->4)-alpha-D-glucosaminyl]-O-acyl-1-phosphatidyl-1D-myo-inositol + dolichyl phosphate  (er)
   Genes: (O94472 and O13883) or (O94472 and Q9Y7I4) or (O94472 and Q9P6R5)
   Evidence: PMID 11102867

4. GPI-anchor assembly, step 6, EC 2.-.-.-
   6-O-[alpha-D-mannosyl-(1->4)-alpha-D-glucosaminyl]-O-acyl-1-phosphatidyl-1D-myo-inositol + phosphatidylethanolamine backbone <=> 6-O-{2-O-[(2-aminoethyl)phosphoryl]-alpha-D-mannosyl-(1->4)-alpha-D-glucosaminyl}-O-acyl-1-phosphatidyl-1D-myo-inositol  (er)
   Genes: Q09782 or Q8WZK2 or O13663
   Evidence: PMID 11102867

5. GPI-anchor assembly, step 7, EC 2.4.1.-
   6-O-{2-O-[(2-aminoethyl)phosphoryl]-alpha-D-mannosyl-(1->4)-alpha-D-glucosaminyl}-O-acyl-1-phosphatidyl-1D-myo-inositol + dolichyl D-mannosyl phosphate <=> 6-O-{alpha-D-mannosyl-(1->6)-2-O-[(2-aminoethyl)phosphoryl]-alpha-D-mannosyl-(1->4)-alpha-D-glucosaminyl}-O-acyl-1-phosphatidyl-1D-myo-inositol + dolichyl phosphate  (er)
   Genes: Q09712
   Evidence: PMID 15623507

6. GPI-anchor assembly, step 8, EC 2.4.1.-
   6-O-{alpha-D-mannosyl-(1->6)-2-O-[(2-aminoethyl)phosphoryl]-alpha-D-mannosyl-(1->4)-alpha-D-glucosaminyl}-O-acyl-1-phosphatidyl-1D-myo-inositol + dolichyl D-mannosyl phosphate <=> 6-O-{alpha-D-mannosyl-(1->2)-alpha-D-mannosyl-(1->6)-2-O-[(2-aminoethyl)phosphoryl]-alpha-D-mannosyl-(1->4)-alpha-D-glucosaminyl}-O-acyl-1-phosphatidyl-1D-myo-inositol  (er)
   Genes: Q9P7Q9 or Q9USN0 or Q09837
   Evidence: PMID 11102867

7. GPI-anchor assembly, step 9, EC 2.-.-.-
   6-O-{alpha-D-mannosyl-(1->2)-alpha-D-mannosyl-(1->6)-2-O-[(2-aminoethyl)phosphoryl]-alpha-D-mannosyl-(1->4)-alpha-D-glucosaminyl}-O-acyl-1-phosphatidyl-1D-myo-inositol + phosphatidylethanolamine backbone <=> 6-[6-(2-aminoethylphosphoryl)-alpha-mannosyl-(1->6)-2-(2-aminoethylphosphoryl)-alpha-mannosyl-(1->6)-alpha-2-(2-aminoethylphosphoryl)mannosyl-(1->4)-alpha-glucosaminyl]-O-acyl-1-phosphatidyl-1D-myo-inositol + diglyceride backbone  (er)
   Genes: Q09782 or Q8WZK2 or O13663
   Evidence: PMID 10793139

8. GPI mannosyltransferase 4 (EC 2.4.1.-) (GPI mannosyltransferase IV) (GPI-MT-IV)
   dolichyl D-mannosyl phosphate + G00149 <=> dolichyl phosphate + H+ + G00140  (er)
   Genes: Q9USN0 or Q9P7Q9 or Q09837
   KEGG R07129; MetaNetX MNXR110833
   Note: added after new annotation (PR #142)

Subsystem: Glycosylphosphatidylinositol (gpi)-anchor biosynthesis